# Metabolic pathways - Actinobacillus arthritidis (part 4 of 5)
KEGG pathway aart01100
Organism: Actinobacillus arthritidis (Prokaryotes > Bacteria > other Gammaproteobacteria > Actinobacillus)
The steps and any description are KEGG's general ones. This genome's genes are matched to them by orthology.

Further reactions
  Thiamin monophosphate <=> Thiamine. Thiamin monophosphate + H2O <=> Thiamine + Orthophosphate (R02135, EC 3.1.3.1, 3.1.3.100). Catalysed by alkaline phosphatase: NYR89_03280; ribosome biogenesis GTPase / thiamine phosphate phosphatase: rsgA (NYR89_06285).
  2-trans,6-trans-Farnesal <=> Farnesoic acid. 2-trans,6-trans-Farnesal + NAD+ + H2O <=> Farnesoic acid + NADH + H+ (R08146, EC 1.2.1.3). Catalysed by aldehyde dehydrogenase (NAD+): NYR89_07065.
  S-Ribosyl-L-homocysteine <=> L-Homocysteine. S-Ribosyl-L-homocysteine <=> (S)-4,5-Dihydroxypentane-2,3-dione + L-Homocysteine (R01291, EC 4.4.1.21). Catalysed by S-ribosylhomocysteine lyase: luxS (NYR89_06130).
  7,8-Dihydroneopterin 3'-triphosphate <=> 6-Pyruvoyltetrahydropterin. 7,8-Dihydroneopterin 3'-triphosphate <=> 6-Pyruvoyltetrahydropterin + Triphosphate (R04286, EC 4.2.3.12). Catalysed by 6-pyruvoyltetrahydropterin/6-carboxytetrahydropterin synthase: queD.
  L-Serine <=> O-Acetyl-L-serine. L-Serine + Acetyl-CoA <=> O-Acetyl-L-serine + CoA (R00586, EC 2.3.1.30). Catalysed by serine O-acetyltransferase: cysE (NYR89_10220).
  N-Acetyl-D-mannosamine 6-phosphate <=> N-Acetylneuraminate 9-phosphate. N-Acetylneuraminate 9-phosphate + Orthophosphate <=> N-Acetyl-D-mannosamine 6-phosphate + Phosphoenolpyruvate + H2O (R04435, EC 2.5.1.56). Catalysed by N-acetylneuraminate synthase: neuB.
  Ammonia <=> L-Glutamine. ATP + L-Glutamate + Ammonia <=> ADP + Orthophosphate + L-Glutamine (R00253, EC 6.3.1.2). Catalysed by glutamine synthetase: glnA (NYR89_07450).
  Carbamoyl phosphate <=> L-Citrulline. Carbamoyl phosphate + L-Ornithine <=> Orthophosphate + L-Citrulline (R01398, EC 2.1.3.3). Catalysed by ornithine carbamoyltransferase: NYR89_06925.
  Chorismate <=> Anthranilate. Chorismate + Ammonia <=> Anthranilate + Pyruvate + H2O (R00985, EC 4.1.3.27). Catalysed by anthranilate synthase component I: NYR89_00860; anthranilate synthase component II: NYR89_00855.
  Chorismate <=> Anthranilate. Chorismate + L-Glutamine <=> Anthranilate + Pyruvate + L-Glutamate (R00986, EC 4.1.3.27). Catalysed by anthranilate synthase component I: NYR89_00860; anthranilate synthase component II: NYR89_00855.
  Indoleglycerol phosphate <=> L-Tryptophan. L-Serine + Indoleglycerol phosphate <=> L-Tryptophan + D-Glyceraldehyde 3-phosphate + H2O (R02722, EC 4.2.1.20). Catalysed by tryptophan synthase alpha chain: trpA; tryptophan synthase beta chain: trpB.
  (2R)-3-Sulfolactate <=> 3-Sulfopyruvate. (2R)-3-Sulfolactate + NAD+ <=> 3-Sulfopyruvate + NADH + H+ (R07136, EC 1.1.1.37). Catalysed by malate dehydrogenase: mdh.
  L-Aspartate 4-semialdehyde <=> L-2,4-Diaminobutanoate. L-Glutamate + L-Aspartate 4-semialdehyde <=> 2-Oxoglutarate + L-2,4-Diaminobutanoate (R06977, EC 2.6.1.76). Catalysed by diaminobutyrate-2-oxoglutarate transaminase: NYR89_07270.
  Pantothenate <=> D-4'-Phosphopantothenate. ATP + Pantothenate <=> ADP + D-4'-Phosphopantothenate (R03018, EC 2.7.1.33). Catalysed by type I pantothenate kinase: coaA (NYR89_09755).
  Nitrate <=> Nitrite. Nitrite + Acceptor + H2O <=> Nitrate + Reduced acceptor (R00798, EC 1.7.99.-). Catalysed by nitrate reductase (cytochrome), electron transfer subunit: NYR89_09900.
  D-Galacturonate <=> D-Tagaturonate (R01983, EC 5.3.1.12). Catalysed by glucuronate isomerase: uxaC.
  GTP <=> (8S)-3',8-Cyclo-7,8-dihydroguanosine 5'-triphosphate. GTP + S-Adenosyl-L-methionine + Reduced acceptor <=> (8S)-3',8-Cyclo-7,8-dihydroguanosine 5'-triphosphate + 5'-Deoxyadenosine + L-Methionine + Acceptor (R09394, EC 4.1.99.22). Catalysed by GTP 3',8-cyclase: moaA (NYR89_03790).
  Precursor Z <=> Molybdopterin. Precursor Z + 2 Thiocarboxy-[sulfur-carrier protein] <=> Molybdopterin + 2 Sulfur-carrier protein (R09395, EC 2.8.1.12). Catalysed by molybdopterin synthase catalytic subunit: moaE (NYR89_03805).
  Molybdopterin <=> Adenylated molybdopterin. ATP + Molybdopterin <=> Diphosphate + Adenylated molybdopterin (R09726, EC 2.7.7.75). Catalysed by molybdopterin adenylyltransferase: mog (NYR89_09735).
  3-Aminopropanal <=> beta-Alanine. 3-Aminopropanal + NAD+ + H2O <=> beta-Alanine + NADH + H+ (R00904, EC 1.2.1.3). Catalysed by aldehyde dehydrogenase (NAD+): NYR89_07065.
  8-Amino-7-(carboxyamino)nonanoate <=> Dethiobiotin. 8-Amino-7-(carboxyamino)nonanoate + ATP <=> Dethiobiotin + ADP + Orthophosphate (R12934, EC 6.3.3.3). Catalysed by dethiobiotin synthetase: bioD.
  Decaprenol phosphate + UDP-N-acetyl-D-glucosamine <=> GlcNAc-pyrophosphoryldecaprenol. UDP-N-acetyl-D-glucosamine + Decaprenol phosphate <=> UMP + GlcNAc-pyrophosphoryldecaprenol (R12075, EC 2.7.8.35). Catalysed by UDP-GlcNAc:undecaprenyl-phosphate/decaprenyl-phosphate GlcNAc-1-phosphate transferase: wecA (NYR89_09440).
  N4-Acetylaminobutanal <=> 4-Acetamidobutanoate. N4-Acetylaminobutanal + NAD+ + H2O <=> 4-Acetamidobutanoate + NADH + H+ (R05050, EC 1.2.1.3). Catalysed by aldehyde dehydrogenase (NAD+): NYR89_07065.
  (S)-Malate <=> Pyruvate + CO2. (S)-Malate + NADP+ <=> Pyruvate + CO2 + NADPH + H+ (R00216, EC 1.1.1.40). Catalysed by malate dehydrogenase (oxaloacetate-decarboxylating)(NADP+): NYR89_04280.
  (R)-2-Methylmalate <=> 2-Methylmaleate. (R)-2-Methylmalate <=> 2-Methylmaleate + H2O (R03896, EC 4.2.1.35). Catalysed by 3-isopropylmalate/(R)-2-methylmalate dehydratase small subunit: leuD (NYR89_00515).
  2-Methylmaleate <=> D-erythro-3-Methylmalate. 2-Methylmaleate + H2O <=> D-erythro-3-Methylmalate (R03898, EC 4.2.1.35). Catalysed by 3-isopropylmalate/(R)-2-methylmalate dehydratase small subunit: leuD.
  1-Acyl-sn-glycerol 3-phosphate <=> Phosphatidate. Phosphatidate + CoA <=> 1-Acyl-sn-glycerol 3-phosphate + Acyl-CoA (R02241, EC 2.3.1.51). Catalysed by 1-acyl-sn-glycerol-3-phosphate acyltransferase: NYR89_09805.
  2,5-Dioxopentanoate <=> 2-Oxoglutarate. 2,5-Dioxopentanoate + NADP+ + H2O <=> 2-Oxoglutarate + NADPH + H+ (R00264, EC 1.2.1.3). Catalysed by aldehyde dehydrogenase (NAD+): NYR89_07065.
  alpha-Isopropylmalate <=> 2-Isopropylmaleate + H2O (R03968, EC 4.2.1.33). Catalysed by 3-isopropylmalate/(R)-2-methylmalate dehydratase small subunit: leuD.
  (2R,3S)-3-Isopropylmalate <=> 2-Isopropylmaleate + H2O (R04001, EC 4.2.1.33). Catalysed by 3-isopropylmalate/(R)-2-methylmalate dehydratase small subunit: leuD.
  L-Arogenate <=> L-Phenylalanine. L-Arogenate <=> L-Phenylalanine + H2O + CO2 (R00691, EC 4.2.1.51). Catalysed by chorismate mutase / prephenate dehydratase: NYR89_05930.
  N-Acetyl-D-glucosamine <=> N-Acetyl-D-glucosamine 6-phosphate. ATP + N-Acetyl-D-glucosamine <=> ADP + N-Acetyl-D-glucosamine 6-phosphate (R01201, EC 2.7.1.59). Catalysed by N-acetylglucosamine kinase: nagK (NYR89_04770).
  Nitrite <=> Ammonia. Ammonia + 2 H2O + 6 Ferricytochrome c <=> Nitrite + 6 Ferrocytochrome c + 6 H+ (R05712, EC 1.7.2.2). Catalysed by nitrite reductase (cytochrome c-552): nrfA (NYR89_06520).
  Starch <=> D-Glucose 1-phosphate. Starch + Orthophosphate <=> Amylose + D-Glucose 1-phosphate (R02111, EC 2.4.1.1). Catalysed by glycogen phosphorylase: NYR89_02325; 4-alpha-glucanotransferase: malQ (NYR89_06015).
  UDP-alpha-D-galactose <=> UDP-alpha-D-galactofuranose (R00505, EC 5.4.99.9). Catalysed by UDP-galactopyranose mutase: glf (NYR89_10285).
  Hexadecanoic acid <=> Palmitoyl-CoA. ATP + Hexadecanoic acid + CoA <=> AMP + Palmitoyl-CoA + Diphosphate (R01280, EC 6.2.1.3). Catalysed by long-chain-fatty-acid---CoA ligase: fadD (NYR89_04865).
  D-Ribose 5-phosphate <=> 5-Phospho-alpha-D-ribose 1-diphosphate. ATP + D-Ribose 5-phosphate <=> AMP + 5-Phospho-alpha-D-ribose 1-diphosphate (R01049, EC 2.7.6.1). Catalysed by ribose-phosphate pyrophosphokinase: NYR89_04065.
  D-Ribose 5-phosphate + D-Glyceraldehyde 3-phosphate + L-Glutamine <=> Pyridoxal phosphate. D-Ribose 5-phosphate + D-Glyceraldehyde 3-phosphate + L-Glutamine <=> Pyridoxal phosphate + L-Glutamate + 3 H2O + Orthophosphate (R10089, EC 4.3.3.6). Catalysed by pyridoxal 5'-phosphate synthase pdxT subunit: pdxT (NYR89_03075).
  2-Oxoadipate <=> Glutaryl-CoA. 2-Oxoadipate + CoA + NAD+ <=> Glutaryl-CoA + CO2 + NADH + H+ (R01933, EC 1.2.1.-). Catalysed by 2-oxoglutarate dehydrogenase E2 component (dihydrolipoamide succinyltransferase): odhB (NYR89_04485).
  3-Oxostearoyl-[acp] <=> (3R)-3-Hydroxyoctadecanoyl-[acyl-carrier protein]. 3-Oxostearoyl-[acp] + NADPH + H+ <=> (3R)-3-Hydroxyoctadecanoyl-[acyl-carrier protein] + NADP+ (R07763, EC 1.1.1.100). Catalysed by 3-oxoacyl-[acyl-carrier protein] reductase: fabG.
  (3R)-3-Hydroxyoctadecanoyl-[acyl-carrier protein] <=> (2E)-Octadecenoyl-[acp]. (3R)-3-Hydroxyoctadecanoyl-[acyl-carrier protein] <=> (2E)-Octadecenoyl-[acp] + H2O (R07764, EC 2.3.1.-, 4.2.1.-). Catalysed by 3-hydroxyacyl-[acyl-carrier-protein] dehydratase: fabZ.
  (2E)-Octadecenoyl-[acp] <=> Octadecanoyl-[acyl-carrier protein]. (2E)-Octadecenoyl-[acp] + NADH + H+ <=> Octadecanoyl-[acyl-carrier protein] + NAD+ (R07765, EC 1.3.1.9). Catalysed by enoyl-[acyl-carrier protein] reductase II: NYR89_02950.
  Retinol <=> Retinal. Retinol + NAD+ <=> Retinal + NADH + H+ (R02124, EC 1.1.1.1). Catalysed by S-(hydroxymethyl)glutathione dehydrogenase / alcohol dehydrogenase: NYR89_06175.
  CoA <=> Acyl-carrier protein. CoA + Apo-[acyl-carrier protein] <=> Adenosine 3',5'-bisphosphate + Acyl-carrier protein (R01625, EC 2.7.8.-). Catalysed by 4'-phosphopantetheinyl transferase: NYR89_07470.
  (S)-3-Hydroxybutanoyl-CoA <=> (R)-3-Hydroxybutanoyl-CoA (R03276, EC 5.1.2.3). Catalysed by 3-hydroxyacyl-CoA dehydrogenase / enoyl-CoA hydratase / 3-hydroxybutyryl-CoA epimerase: NYR89_02660.
  Fumarate <=> L-Aspartate. L-Aspartate <=> Fumarate + Ammonia (R00490, EC 4.3.1.1). Catalysed by aspartate ammonia-lyase: aspA (NYR89_01665).
  (4R)-4-Hydroxy-2-oxoglutarate <=> L-erythro-4-Hydroxyglutamate. L-erythro-4-Hydroxyglutamate + 2-Oxoglutarate <=> (4R)-4-Hydroxy-2-oxoglutarate + L-Glutamate (R05052, EC 2.6.1.1). Catalysed by aspartate aminotransferase: NYR89_03620.
  Pyridoxine <=> Pyridoxine phosphate. ATP + Pyridoxine <=> ADP + Pyridoxine phosphate (R01909, EC 2.7.1.35). Catalysed by pyridoxine kinase: pdxY (NYR89_09785).
  Acetaldehyde <=> Acetate. Acetaldehyde + NAD+ + H2O <=> Acetate + NADH + H+ (R00710, EC 1.2.1.3). Catalysed by aldehyde dehydrogenase (NAD+): NYR89_07065.
  Acetyl phosphate <=> Acetate. Acetyl phosphate + H2O <=> Acetate + Orthophosphate (R00317, EC 3.6.1.7). Catalysed by acylphosphatase: NYR89_00540.
  Pyruvate <=> Acetyl-CoA. Pyruvate + CoA + NAD+ <=> Acetyl-CoA + CO2 + NADH + H+ (R00209, EC 1.2.1.104). Catalysed by pyruvate dehydrogenase E1 component: aceE (NYR89_04055).
  Pyruvate <=> L-Cysteine. L-Cysteine + H2O <=> Hydrogen sulfide + Pyruvate + Ammonia (R00782, EC 4.4.1.13). Catalysed by cysteine-S-conjugate beta-lyase: metC.
  L-Cystine <=> Thiocysteine. L-Cystine + H2O <=> Pyruvate + Ammonia + Thiocysteine (R02408, EC 4.4.1.13). Catalysed by cysteine-S-conjugate beta-lyase: metC.
  L-Cysteate <=> 3-Sulfopyruvate. L-Cysteate + 2-Oxoglutarate <=> 3-Sulfopyruvate + L-Glutamate (R02433, EC 2.6.1.1). Catalysed by aspartate aminotransferase: NYR89_03620.
  D-Alanine <=> D-Alanyl-D-alanine. ATP + 2 D-Alanine <=> ADP + Orthophosphate + D-Alanyl-D-alanine (R01150, EC 6.3.2.4). Catalysed by D-alanine-D-alanine ligase: NYR89_06860.
  3-Sulfinylpyruvate <=> 3-Sulfino-L-alanine. 3-Sulfino-L-alanine + 2-Oxoglutarate <=> 3-Sulfinylpyruvate + L-Glutamate (R02619, EC 2.6.1.1). Catalysed by aspartate aminotransferase: NYR89_03620.
  L-Cysteine + [Enzyme]-cysteine <=> [Enzyme]-S-sulfanylcysteine. [Enzyme]-cysteine + L-Cysteine <=> [Enzyme]-S-sulfanylcysteine + L-Alanine (R07460, EC 2.8.1.7). Catalysed by cysteine desulfurase: NYR89_02410.
  Mercaptopyruvate <=> L-Cysteine. L-Cysteine + 2-Oxoglutarate <=> Mercaptopyruvate + Glutamate (R00896, EC 2.6.1.1). Catalysed by aspartate aminotransferase: NYR89_03620.
  Phosphoenolpyruvate <=> Pyruvate. Nucleoside triphosphate + Pyruvate <=> NDP + Phosphoenolpyruvate (R02320, EC 2.7.1.40). Catalysed by pyruvate kinase: pyk.
  Oxaloacetate <=> Pyruvate. Oxaloacetate + 2 Sodium cation <=> Pyruvate + CO2 + 2 Sodium cation (R12212, EC 7.2.4.2). Catalysed by oxaloacetate decarboxylase (Na+ extruding) subunit gamma: NYR89_10490; carboxybiotin decarboxylase: NYR89_10480.
  Glyoxylate <=> Glycolate. Glycolate + NAD+ <=> Glyoxylate + NADH + H+ (R00717, EC 1.1.1.29). Catalysed by glycerate dehydrogenase: NYR89_10875.
  2-Oxoglutarate <=> Succinyl-CoA. 2-Oxoglutarate + CoA + NAD+ <=> Succinyl-CoA + CO2 + NADH + H+ (R08549, EC 1.2.1.105). Catalysed by 2-oxoglutarate dehydrogenase E1 component: sucA (NYR89_04480); 2-oxoglutarate dehydrogenase E2 component (dihydrolipoamide succinyltransferase): odhB.
  2-Methylprop-2-enoyl-CoA <=> (S)-3-Hydroxyisobutyryl-CoA. 2-Methylprop-2-enoyl-CoA + H2O <=> (S)-3-Hydroxyisobutyryl-CoA (R04224, EC 4.2.1.17). Catalysed by 3-hydroxyacyl-CoA dehydrogenase / enoyl-CoA hydratase / 3-hydroxybutyryl-CoA epimerase: NYR89_02660.
  (S)-3-Hydroxyisobutyrate <=> (S)-Methylmalonate semialdehyde. (S)-3-Hydroxyisobutyrate + NAD+ <=> (S)-Methylmalonate semialdehyde + NADH + H+ (R05066, EC 1.1.1.31). Catalysed by 3-hydroxyisobutyrate dehydrogenase: NYR89_01060.
  (S)-Methylmalonate semialdehyde <=> Methylmalonate. (S)-Methylmalonate semialdehyde + NAD+ + H2O <=> Methylmalonate + NADH + H+ (R03869, EC 1.2.1.3). Catalysed by aldehyde dehydrogenase (NAD+): NYR89_07065.
  Itaconate <=> Itaconyl-CoA. ATP + Itaconate + CoA <=> ADP + Orthophosphate + Itaconyl-CoA (R02404, EC 6.2.1.5). Catalysed by succinyl-CoA synthetase alpha subunit: sucD.
  Glycerone phosphate <=> Methylglyoxal. Glycerone phosphate <=> Methylglyoxal + Orthophosphate (R01016, EC 4.2.3.3). Catalysed by methylglyoxal synthase: mgsA (NYR89_09850).
  GTP <=> Guanosine 3'-diphosphate 5'-triphosphate. ATP + GTP <=> AMP + Guanosine 3'-diphosphate 5'-triphosphate (R00429, EC 2.7.6.5). Catalysed by GTP pyrophosphokinase: relA (NYR89_04825); GTP diphosphokinase / guanosine-3',5'-bis(diphosphate) 3'-diphosphatase: NYR89_08065.
  Guanosine 3'-diphosphate 5'-triphosphate <=> Guanosine 3',5'-bis(diphosphate). Guanosine 3'-diphosphate 5'-triphosphate + H2O <=> Guanosine 3',5'-bis(diphosphate) + Orthophosphate (R03409, EC 3.6.1.11, 3.6.1.40). Catalysed by exopolyphosphatase / guanosine-5'-triphosphate,3'-diphosphate pyrophosphatase: ppx (NYR89_03860).
  Guanosine 3',5'-bis(diphosphate) <=> GDP. Guanosine 3',5'-bis(diphosphate) + H2O <=> GDP + Diphosphate (R00336, EC 3.1.7.2). Catalysed by GTP diphosphokinase / guanosine-3',5'-bis(diphosphate) 3'-diphosphatase: NYR89_08065.
  GDP <=> GTP. GTP + Pyruvate <=> GDP + Phosphoenolpyruvate (R00430, EC 2.7.1.40). Catalysed by pyruvate kinase: pyk.
  GTP <=> 3',5'-Cyclic GMP. GTP <=> 3',5'-Cyclic GMP + Diphosphate (R00434, EC 4.6.1.1). Catalysed by adenylate cyclase, class 1: NYR89_01005.
  Guanine <=> GMP. GMP + Diphosphate <=> Guanine + 5-Phospho-alpha-D-ribose 1-diphosphate (R01229, EC 2.4.2.8). Catalysed by hypoxanthine phosphoribosyltransferase: hpt (NYR89_03750).
  Xanthine <=> Xanthosine 5'-phosphate. Xanthosine 5'-phosphate + Diphosphate <=> Xanthine + 5-Phospho-alpha-D-ribose 1-diphosphate (R02142, EC 2.4.2.8). Catalysed by hypoxanthine phosphoribosyltransferase: hpt.
  Xanthosine 5'-phosphate <=> Xanthosine. Xanthosine 5'-phosphate + H2O <=> Xanthosine + Orthophosphate (R02719, EC 3.1.3.5). Catalysed by 5'/3'-nucleotidase: surE; 5'-nucleotidase / UDP-sugar diphosphatase: ushA.
  dGTP <=> dGMP. dGTP + H2O <=> dGMP + Diphosphate (R01855, EC 3.6.1.-). Catalysed by XTP/dITP diphosphohydrolase: rdgB (NYR89_04435).
  dGTP <=> Deoxyguanosine. dGTP + H2O <=> Deoxyguanosine + Triphosphate (R01856, EC 3.1.5.1). Catalysed by dGTPase: NYR89_02115.
  Deoxyguanosine <=> dGMP. dGMP + H2O <=> Deoxyguanosine + Orthophosphate (R01968, EC 3.1.3.5). Catalysed by 5'/3'-nucleotidase: surE; 5'-nucleotidase / UDP-sugar diphosphatase: ushA.
  Dihydrofolate <=> Folate. Dihydrofolate + NAD+ <=> Folate + NADH + H+ (R02235, EC 1.5.1.3). Catalysed by dihydrofolate reductase: folA.
  Folate <=> Tetrahydrofolate. Tetrahydrofolate + 2 NAD+ <=> Folate + 2 NADH + 2 H+ (R00937, EC 1.5.1.3). Catalysed by dihydrofolate reductase: folA.
  Folinic acid <=> 5,10-Methenyltetrahydrofolate. ATP + Folinic acid + H+ <=> ADP + Orthophosphate + 5,10-Methenyltetrahydrofolate (R02301, EC 6.3.3.2). Catalysed by 5-formyltetrahydrofolate cyclo-ligase: NYR89_06395.
  Tetrahydrofolate <=> 10-Formyltetrahydrofolate. L-Methionyl-tRNA + 10-Formyltetrahydrofolate <=> Tetrahydrofolate + N-Formylmethionyl-tRNA (R03940, EC 2.1.2.9). Catalysed by methionyl-tRNA formyltransferase: fmt (NYR89_09190).
  Folate <=> Tetrahydrofolate. Tetrahydrofolate + 2 NADP+ <=> Folate + 2 NADPH + 2 H+ (R00940, EC 1.5.1.3). Catalysed by dihydrofolate reductase: folA.
  Dihydrofolate <=> Folate. Dihydrofolate + NADP+ <=> Folate + NADPH + H+ (R02236, EC 1.5.1.3). Catalysed by dihydrofolate reductase: folA.
  Thiosulfate <=> Sulfite. Thiosulfate + Cyanide ion <=> Sulfite + Thiocyanate (R01931, EC 2.8.1.1). Catalysed by thiosulfate sulfurtransferase: glpE (NYR89_06420).
  P1,P4-Bis(5'-adenosyl)tetraphosphate <=> ADP. P1,P4-Bis(5'-adenosyl)tetraphosphate + H2O <=> 2 ADP (R00125, EC 3.6.1.41). Catalysed by bis(5'-nucleosyl)-tetraphosphatase (symmetrical): apaH (NYR89_04140).
  AMP <=> Adenine. AMP + H2O <=> Adenine + D-Ribose 5-phosphate (R00182, EC 3.2.2.4). Catalysed by pyrimidine/purine-5'-nucleotide nucleosidase: ppnN (NYR89_00550).
  Adenosine <=> Adenine. Adenosine + Orthophosphate <=> Adenine + alpha-D-Ribose 1-phosphate (R01561, EC 2.4.2.1). Catalysed by purine-nucleoside/S-methyl-5'-thioadenosine phosphorylase / adenosine deaminase: pgeF.
  AMP <=> Adenine. AMP + Diphosphate <=> Adenine + 5-Phospho-alpha-D-ribose 1-diphosphate (R00190, EC 2.4.2.7). Catalysed by adenine phosphoribosyltransferase: apt (NYR89_05565).
  ATP <=> 3',5'-Cyclic AMP. ATP <=> 3',5'-Cyclic AMP + Diphosphate (R00089, EC 4.6.1.1). Catalysed by adenylate cyclase, class 1: NYR89_01005.
  3',5'-Cyclic AMP <=> AMP. 3',5'-Cyclic AMP + H2O <=> AMP (R00191, EC 3.1.4.53). Catalysed by 3',5'-cyclic-AMP phosphodiesterase: cpdA (NYR89_07455).
  dATP <=> dADP. dATP + Pyruvate <=> dADP + Phosphoenolpyruvate (R01138, EC 2.7.1.40). Catalysed by pyruvate kinase: pyk.
  dADP <=> dAMP. ATP + dAMP <=> ADP + dADP (R01547, EC 2.7.4.3). Catalysed by adenylate kinase: adk.
  dAMP <=> Deoxyadenosine. dAMP + H2O <=> Deoxyadenosine + Orthophosphate (R02088, EC 3.1.3.5). Catalysed by 5'/3'-nucleotidase: surE; 5'-nucleotidase / UDP-sugar diphosphatase: ushA.
  Deoxyadenosine <=> Deoxyinosine. Deoxyadenosine + H2O <=> Deoxyinosine + Ammonia (R02556, EC 3.5.4.4). Catalysed by adenosine deaminase: add.
  Dimethyl sulfide <=> Dimethyl sulfoxide. Dimethyl sulfide + Menaquinone + H2O <=> Dimethyl sulfoxide + Menaquinol (R09501, EC 1.8.5.3). Catalysed by anaerobic dimethyl sulfoxide reductase subunit B: dmsB (NYR89_09080); anaerobic dimethyl sulfoxide reductase subunit C: NYR89_09085.
  1-(5'-Phosphoribosyl)-5-amino-4-imidazolecarboxamide <=> 5-Amino-4-imidazolecarboxyamide. 1-(5'-Phosphoribosyl)-5-amino-4-imidazolecarboxamide + Diphosphate <=> 5-Amino-4-imidazolecarboxyamide + 5-Phospho-alpha-D-ribose 1-diphosphate (R04378, EC 2.4.2.7). Catalysed by adenine phosphoribosyltransferase: apt.
  IMP <=> Hypoxanthine. IMP + Diphosphate <=> Hypoxanthine + 5-Phospho-alpha-D-ribose 1-diphosphate (R01132, EC 2.4.2.8). Catalysed by hypoxanthine phosphoribosyltransferase: hpt.
  3-Methyl-2-oxobutanoic acid <=> L-Valine. L-Valine + Pyruvate <=> 3-Methyl-2-oxobutanoic acid + L-Alanine (R01215, EC 2.6.1.66). Catalysed by alanine-synthesizing transaminase: NYR89_05845.
  D-Fructose <=> D-Fructose 6-phosphate. ATP + D-Fructose <=> ADP + D-Fructose 6-phosphate (R00760, EC 2.7.1.4). Catalysed by fructokinase: NYR89_06775.
  D-Fructose 1-phosphate <=> D-Fructose 1,6-bisphosphate. ATP + D-Fructose 1-phosphate <=> ADP + D-Fructose 1,6-bisphosphate (R13203, EC 2.7.1.56). Catalysed by 1-phosphofructokinase: fruK (NYR89_02290).
  D-Mannose <=> D-Mannose 6-phosphate. Protein N(pi)-phospho-L-histidine + D-Mannose <=> Protein histidine + D-Mannose 6-phosphate (R02630, EC 2.7.1.191). Catalysed by mannose PTS system EIIAB component: NYR89_09025; mannose PTS system EIIC component: NYR89_10400; mannose PTS system EIID component: manZ (NYR89_09015), NYR89_10395.
  alpha-D-Glucose <=> beta-D-Glucose (R01602, EC 5.1.3.3). Catalysed by aldose 1-epimerase: NYR89_05310.
  alpha-D-Glucose 6-phosphate <=> alpha-D-Glucose. Protein N(pi)-phospho-L-histidine + D-Glucose <=> Protein histidine + alpha-D-Glucose 6-phosphate (R02738, EC 2.7.1.199). Catalysed by sugar PTS system EIIA component: crr (NYR89_06960).
  CMP <=> Cytosine. CMP + H2O <=> Cytosine + D-Ribose 5-phosphate (R00510, EC 3.2.2.10). Catalysed by pyrimidine/purine-5'-nucleotide nucleosidase: ppnN.
  CMP <=> Cytidine. CMP + H2O <=> Cytidine + Orthophosphate (R00511, EC 3.1.3.5, 3.1.3.-). Catalysed by 5'/3'-nucleotidase: surE; pyrimidine 5'-nucleotidase: yjjG (NYR89_06275); 5'-nucleotidase / UDP-sugar diphosphatase: ushA.
  Cytidine <=> Uridine. Cytidine + H2O <=> Uridine + Ammonia (R01878, EC 3.5.4.5). Catalysed by cytidine deaminase: cdd (NYR89_00125).
  CMP <=> Cytidine. ATP + Cytidine <=> ADP + CMP (R00513, EC 2.7.1.48). Catalysed by uridine kinase: udk (NYR89_04570).
  CMP <=> Cytidine. UTP + Cytidine <=> UDP + CMP (R00516). Catalysed by uridine kinase: udk.
  CMP <=> Cytidine. GTP + Cytidine <=> GDP + CMP (R00517, EC 2.7.1.48). Catalysed by uridine kinase: udk.
  CMP <=> Cytidine. dATP + Cytidine <=> dADP + CMP (R01548). Catalysed by uridine kinase: udk.
  CMP <=> Cytidine. dGTP + Cytidine <=> dGDP + CMP (R02091). Catalysed by uridine kinase: udk.
  CMP <=> Cytidine. dCTP + Cytidine <=> dCDP + CMP (R02371). Catalysed by uridine kinase: udk.
  CMP <=> Cytidine. dUTP + Cytidine <=> dUDP + CMP (R02372). Catalysed by uridine kinase: udk.
  CDP <=> CMP. ATP + CMP <=> ADP + CDP (R00512, EC 2.7.4.25). Catalysed by CMP/dCMP kinase: cmk (NYR89_03985).
  dCTP <=> dUTP. dCTP + H2O <=> dUTP + Ammonia (R02325, EC 3.5.4.13). Catalysed by dCTP deaminase: dcd (NYR89_04575).
  dUDP <=> dUMP. ATP + dUMP <=> ADP + dUDP (R02098, EC 2.7.4.9). Catalysed by dTMP kinase: tmk.
  Glutaconyl-1-CoA <=> Crotonoyl-CoA. Glutaconyl-1-CoA <=> Crotonoyl-CoA + CO2 (R03028, EC 1.3.8.6, 7.2.4.5). Catalysed by carboxybiotin decarboxylase: NYR89_10480.
  L-Serine <=> 5,10-Methylenetetrahydromethanopterin. L-Serine + 5,6,7,8-Tetrahydromethanopterin <=> 5,10-Methylenetetrahydromethanopterin + Glycine + H2O (R09099, EC 2.1.2.1). Catalysed by glycine hydroxymethyltransferase: NYR89_01860.
  Chitobiose <=> N-Acetyl-D-glucosamine. Chitobiose + H2O <=> 2 N-Acetyl-D-glucosamine (R00022, EC 3.2.1.52). Catalysed by beta-N-acetylhexosaminidase: nagZ (NYR89_01555).
  UMP <=> Uridine. UMP + H2O <=> Uridine + Orthophosphate (R00963, EC 3.1.3.5, 3.1.3.-). Catalysed by 5'/3'-nucleotidase: surE; pyrimidine 5'-nucleotidase: yjjG; 5'-nucleotidase / UDP-sugar diphosphatase: ushA.
  UMP <=> Uracil. UMP + Diphosphate <=> Uracil + 5-Phospho-alpha-D-ribose 1-diphosphate (R00966, EC 2.4.2.9). Catalysed by pyrimidine operon attenuation protein / uracil phosphoribosyltransferase: pyrR (NYR89_04845).
  UMP <=> Uridine. UTP + Uridine <=> UDP + UMP (R00967). Catalysed by uridine kinase: udk.
  UMP <=> Uridine. GTP + Uridine <=> GDP + UMP (R00968, EC 2.7.1.48). Catalysed by uridine kinase: udk.
  UMP <=> Uridine. ITP + Uridine <=> IDP + UMP (R00970). Catalysed by uridine kinase: udk.
  UMP <=> Uridine. dGTP + Uridine <=> dGDP + UMP (R01880). Catalysed by uridine kinase: udk.
  UMP <=> Uridine. dTTP + Uridine <=> dTDP + UMP (R02097). Catalysed by uridine kinase: udk.
  UMP <=> Uridine. dCTP + Uridine <=> dCDP + UMP (R02327). Catalysed by uridine kinase: udk.
  UMP <=> Uridine. dUTP + Uridine <=> dUDP + UMP (R02332). Catalysed by uridine kinase: udk.
  UMP <=> Uracil. UMP + H2O <=> Uracil + D-Ribose 5-phosphate (R12955, EC 3.2.2.10). Catalysed by pyrimidine/purine-5'-nucleotide nucleosidase: ppnN.
  Thiamin diphosphate <=> Thiamin monophosphate. Thiamin diphosphate + H2O <=> Thiamin monophosphate + Orthophosphate (R00615, EC 3.6.1.-). Catalysed by ribosome biogenesis GTPase / thiamine phosphate phosphatase: rsgA.
  Thiamin diphosphate <=> Thiamin triphosphate. Thiamin diphosphate + ADP <=> Thiamin triphosphate + AMP (R11319, EC 2.7.4.3). Catalysed by adenylate kinase: adk.
  Menaquinone <=> Menaquinol. Menaquinone + H+ + NADH <=> Menaquinol + NAD+ (R02964, EC 1.6.5.2). Catalysed by NAD(P)H dehydrogenase (quinone): NYR89_09870.
  2-Polyprenyl-6-methoxyphenol <=> 2-Polyprenyl-6-methoxy-1,4-benzoquinone. 2-Polyprenyl-6-methoxyphenol + Oxygen <=> 2-Polyprenyl-6-methoxy-1,4-benzoquinone + H2O (R08773, EC 1.14.13.-). Catalysed by 2-octaprenyl-6-methoxyphenol hydroxylase: ubiH.
  2-Polyprenyl-6-methoxy-1,4-benzoquinone <=> 2-Polyprenyl-3-methyl-6-methoxy-1,4-benzoquinone. 2-Polyprenyl-6-methoxy-1,4-benzoquinone + S-Adenosyl-L-methionine <=> 2-Polyprenyl-3-methyl-6-methoxy-1,4-benzoquinone + S-Adenosyl-L-homocysteine (R08774). Catalysed by demethylmenaquinone methyltransferase / 2-methoxy-6-polyprenyl-1,4-benzoquinol methylase: ubiE.
  meso-2,6-Diaminoheptanedioate <=> UDP-N-acetylmuramoyl-L-alanyl-gamma-D-glutamyl-meso-2,6-diaminopimelate. ATP + UDP-N-acetylmuramoyl-L-alanyl-D-glutamate + meso-2,6-Diaminoheptanedioate <=> ADP + Orthophosphate + UDP-N-acetylmuramoyl-L-alanyl-gamma-D-glutamyl-meso-2,6-diaminopimelate (R02788, EC 6.3.2.13). Catalysed by UDP-N-acetylmuramoyl-L-alanyl-D-glutamate--2,6-diaminopimelate ligase: murE (NYR89_06895).
  UDP-N-acetylmuramoyl-L-alanyl-gamma-D-glutamyl-meso-2,6-diaminopimelate <=> UDP-N-acetylmuramoyl-L-alanyl-D-glutamyl-6-carboxy-L-lysyl-D-alanyl-D-alanine. ATP + UDP-N-acetylmuramoyl-L-alanyl-gamma-D-glutamyl-meso-2,6-diaminopimelate + D-Alanyl-D-alanine <=> ADP + Orthophosphate + UDP-N-acetylmuramoyl-L-alanyl-D-glutamyl-6-carboxy-L-lysyl-D-alanyl-D-alanine (R04617, EC 6.3.2.10). Catalysed by UDP-N-acetylmuramoyl-tripeptide--D-alanyl-D-alanine ligase: murF (NYR89_06890).
  Sucrose <=> D-Glucose + D-Fructose. Sucrose + H2O <=> D-Fructose + D-Glucose (R00801, EC 3.2.1.20, 3.2.1.26). Catalysed by alpha-glucosidase: NYR89_05770; beta-fructofuranosidase: NYR89_06770.
  D-Glucuronolactone <=> D-Glucarate. D-Glucuronolactone + NAD+ + 2 H2O <=> D-Glucarate + NADH + H+ (R02957, EC 1.2.1.3). Catalysed by aldehyde dehydrogenase (NAD+): NYR89_07065.
  O-Succinyl-L-homoserine <=> 2-Oxobutanoate. O-Succinyl-L-homoserine + H2O <=> 2-Oxobutanoate + Succinate + Ammonia (R00999, EC 2.5.1.48). Catalysed by cystathionine gamma-synthase: NYR89_03755.
  O-Succinyl-L-homoserine <=> L-Homocysteine. O-Succinyl-L-homoserine + Hydrogen sulfide <=> L-Homocysteine + Succinate (R01288, EC 2.5.1.48). Catalysed by cystathionine gamma-synthase: NYR89_03755.
  Indole-3-acetaldehyde <=> Indole-3-acetate. Indole-3-acetaldehyde + NAD+ + H2O <=> Indole-3-acetate + NADH + H+ (R02678, EC 1.2.1.3). Catalysed by aldehyde dehydrogenase (NAD+): NYR89_07065.
  3-Hydroxyanthranilate <=> Cinnavalininate. 2 3-Hydroxyanthranilate + 4 Oxygen <=> Cinnavalininate + 2 Superoxide + 2 Hydrogen peroxide + 2 H+ (R02670, EC 1.11.1.6). Catalysed by catalase: NYR89_05265.
  Nicotinate D-ribonucleotide <=> Deamino-NAD+. Deamino-NAD+ + H2O <=> AMP + Nicotinate D-ribonucleotide (R03004, EC 3.6.1.22). Catalysed by NAD+ diphosphatase: nudC (NYR89_06585).
  Nicotinate D-ribonucleotide <=> Nicotinate D-ribonucleoside. Nicotinate D-ribonucleotide + H2O <=> Nicotinate D-ribonucleoside + Orthophosphate (R03346, EC 3.1.3.5). Catalysed by 5'/3'-nucleotidase: surE; 5'-nucleotidase / UDP-sugar diphosphatase: ushA.
  NAD+ <=> NADP+. ATP + NAD+ <=> ADP + NADP+ (R00104, EC 2.7.1.23). Catalysed by NAD+ kinase: NYR89_01855.
